A KEGG organism pathway
Organism: Corynebacterium glutamicum ATCC 13032 (Kyowa Hakko) (Prokaryotes > Bacteria > Actinomycetota > Corynebacterium) (part 5 of 6)
Genes are placed on KEGG's reference pathway by orthology. The organism may not use every step.

Further reactions
D-Alanine <=> D-Alanyl-D-alanine. ATP + 2 D-Alanine <=> ADP + Orthophosphate + D-Alanyl-D-alanine (R01150, EC 6.3.2.4). Catalysed by D-alanine-D-alanine ligase: Cgl1321.
Pyruvate <=> Mercaptopyruvate. Mercaptopyruvate + Thioredoxin <=> Hydrogen sulfide + Pyruvate + Thioredoxin disulfide (R03105, EC 2.8.1.2). Catalysed by thiosulfate/3-mercaptopyruvate sulfurtransferase: Cgl0701, Cgl1424, Cgl2775.
Pyruvate <=> Acetate. Pyruvate + Ubiquinone + H2O <=> Acetate + Ubiquinol + CO2 (R03145, EC 1.2.5.1). Catalysed by pyruvate dehydrogenase (quinone): Cgl2610.
L-Cysteine + [Enzyme]-cysteine <=> [Enzyme]-S-sulfanylcysteine. [Enzyme]-cysteine + L-Cysteine <=> [Enzyme]-S-sulfanylcysteine + L-Alanine (R07460, EC 2.8.1.7). Catalysed by cysteine desulfurase: Cgl1067, Cgl1232.
Taurine <=> Sulfoacetaldehyde. Taurine + 2-Oxoglutarate <=> Sulfoacetaldehyde + L-Glutamate (R01684, EC 2.6.1.55). Catalysed by taurine---2-oxoglutarate transaminase: Cgl2441.
Pyruvate <=> (R)-Lactate. (R)-Lactate + Quinone <=> Pyruvate + Hydroquinone (R11591, EC 1.1.5.12). Catalysed by D-lactate dehydrogenase (quinone): Cgl0901.
Phosphoenolpyruvate <=> Pyruvate. Nucleoside triphosphate + Pyruvate <=> NDP + Phosphoenolpyruvate (R02320, EC 2.7.1.40). Catalysed by pyruvate kinase: Cgl2089, Cgl2910.
2-Oxoglutarate <=> Succinyl-CoA. 2-Oxoglutarate + CoA + NAD+ <=> Succinyl-CoA + CO2 + NADH + H+ (R08549, EC 1.2.1.105). Catalysed by dihydrolipoyl dehydrogenase: Cgl0366; multifunctional 2-oxoglutarate metabolism enzyme: Cgl1129.
D-Glutamate <=> D-Glutamine. D-Glutamine + H2O <=> D-Glutamate + Ammonia (R01579, EC 3.5.1.2). Catalysed by phosphoribosylformylglycinamidine synthase subunit PurQ / glutaminase: Cgl2589.
2-Hydroxy-6-oxoocta-2,4,7-trienoate <=> 3-Vinylcatechol. 3-Vinylcatechol + Oxygen <=> 2-Hydroxy-6-oxoocta-2,4,7-trienoate (R05404, EC 1.13.11.2). Catalysed by catechol 2,3-dioxygenase: Cgl2088.
(S)-Methylmalonate semialdehyde <=> Propanoyl-CoA. (S)-Methylmalonate semialdehyde + CoA + NAD+ <=> Propanoyl-CoA + CO2 + NADH + H+ (R00935, EC 1.2.1.27). Catalysed by malonate-semialdehyde dehydrogenase (acetylating) / methylmalonate-semialdehyde dehydrogenase: Cgl0160.
(S)-Methylmalonate semialdehyde <=> Methylmalonate. (S)-Methylmalonate semialdehyde + NAD+ + H2O <=> Methylmalonate + NADH + H+ (R03869, EC 1.2.1.3). Catalysed by aldehyde dehydrogenase (NAD+): Cgl0546, Cgl2668.
(S)-Methylmalonate semialdehyde <=> L-3-Aminoisobutanoate. L-3-Aminoisobutanoate + 2-Oxoglutarate <=> (S)-Methylmalonate semialdehyde + L-Glutamate (R04188, EC 2.6.1.22). Catalysed by 4-aminobutyrate aminotransferase / (S)-3-amino-2-methylpropionate transaminase / 5-aminovalerate transaminase: Cgl0479.
D-Phenylalanine <=> Phenylpyruvate. D-Phenylalanine + H2O + Quinone <=> Phenylpyruvate + Ammonia + Hydroquinone (R01374, EC 1.4.5.1). Catalysed by D-amino-acid dehydrogenase: Cgl3012.
Benzene-1,2,4-triol <=> 2-Maleylacetate. Benzene-1,2,4-triol + Oxygen <=> 2-Maleylacetate (R03891, EC 1.13.11.37). Catalysed by hydroxyquinol 1,2-dioxygenase: Cgl1160, Cgl3056.
Benzene-1,2,4-triol <=> 3-Hydroxy-cis,cis-muconate. Benzene-1,2,4-triol + Oxygen <=> 3-Hydroxy-cis,cis-muconate (R04061, EC 1.13.11.37). Catalysed by hydroxyquinol 1,2-dioxygenase: Cgl1160, Cgl3056.
2,5-Dihydroxybenzoate <=> Maleylpyruvate. 2,5-Dihydroxybenzoate + Oxygen <=> Maleylpyruvate (R02656, EC 1.13.11.4). Catalysed by gentisate 1,2-dioxygenase: Cgl3023.
Maleylpyruvate <=> 3-Fumarylpyruvate (R03868, EC 5.2.1.4). Catalysed by maleylpyruvate isomerase: Cgl3021.
3-Fumarylpyruvate <=> Fumarate + Pyruvate. 3-Fumarylpyruvate + H2O <=> Fumarate + Pyruvate (R01085, EC 3.7.1.5). Catalysed by acylpyruvate hydrolase: Cgl3022.
Mandelonitrile <=> Prunasin. Prunasin + H2O <=> Mandelonitrile + D-Glucose (R02558, EC 3.2.1.21). Catalysed by beta-glucosidase: Cgl0317.
Prunasin <=> Amygdalin. Prunasin + D-Glucose <=> Amygdalin + H2O (R02985, EC 3.2.1.21). Catalysed by beta-glucosidase: Cgl0317.
Quercetin <=> Isoquercitrin. Isoquercitrin + H2O <=> Quercetin + beta-D-Glucose (R13065, EC 3.2.1.21). Catalysed by beta-glucosidase: Cgl0317.
Itaconate <=> Itaconyl-CoA. ATP + Itaconate + CoA <=> ADP + Orthophosphate + Itaconyl-CoA (R02404, EC 6.2.1.5). Catalysed by succinyl-CoA synthetase alpha subunit: Cgl2565; succinyl-CoA synthetase beta subunit: Cgl2566.
2-Deoxy-5-keto-D-gluconic acid 6-phosphate <=> 2-Deoxy-5-keto-D-gluconic acid. 2-Deoxy-5-keto-D-gluconic acid + ATP <=> 2-Deoxy-5-keto-D-gluconic acid 6-phosphate + ADP (R05661, EC 2.7.1.92). Catalysed by 5-dehydro-2-deoxygluconokinase: Cgl0158.
D-Fructose 6-phosphate <=> D-Fructose 1,6-bisphosphate. Diphosphate + D-Fructose 6-phosphate <=> Orthophosphate + D-Fructose 1,6-bisphosphate (R00764, EC 2.7.1.90). Catalysed by ATP-dependent phosphofructokinase / diphosphate-dependent phosphofructokinase: Cgl1250.
GTP <=> Guanosine 3'-diphosphate 5'-triphosphate. ATP + GTP <=> AMP + Guanosine 3'-diphosphate 5'-triphosphate (R00429, EC 2.7.6.5). Catalysed by GTP diphosphokinase / guanosine-3',5'-bis(diphosphate) 3'-diphosphatase: Cgl1653; GTP pyrophosphokinase: Cgl1177.
Guanosine 3'-diphosphate 5'-triphosphate <=> Guanosine 3',5'-bis(diphosphate). Guanosine 3'-diphosphate 5'-triphosphate + H2O <=> Guanosine 3',5'-bis(diphosphate) + Orthophosphate (R03409, EC 3.6.1.11, 3.6.1.40). Catalysed by exopolyphosphatase / guanosine-5'-triphosphate,3'-diphosphate pyrophosphatase: Cgl0408, Cgl0977.
Guanosine 3',5'-bis(diphosphate) <=> GDP. Guanosine 3',5'-bis(diphosphate) + H2O <=> GDP + Diphosphate (R00336, EC 3.1.7.2). Catalysed by GTP diphosphokinase / guanosine-3',5'-bis(diphosphate) 3'-diphosphatase: Cgl1653.
GDP <=> GTP. GTP + Pyruvate <=> GDP + Phosphoenolpyruvate (R00430, EC 2.7.1.40). Catalysed by pyruvate kinase: Cgl2089, Cgl2910.
GTP <=> 3',5'-Cyclic GMP. GTP <=> 3',5'-Cyclic GMP + Diphosphate (R00434, EC 4.6.1.1). Catalysed by adenylate cyclase: Cgl0311.
Guanosine <=> Guanine. Guanosine + H2O <=> Guanine + D-Ribose (R01677, EC 3.2.2.1). Catalysed by purine nucleosidase: Cgl2835.
Guanine <=> GMP. GMP + Diphosphate <=> Guanine + 5-Phospho-alpha-D-ribose 1-diphosphate (R01229, EC 2.4.2.8). Catalysed by hypoxanthine phosphoribosyltransferase: Cgl2697.
Xanthosine <=> Xanthine. Xanthosine + H2O <=> Xanthine + D-Ribose (R02143, EC 3.2.2.1). Catalysed by purine nucleosidase: Cgl2835.
Xanthine <=> Xanthosine 5'-phosphate. Xanthosine 5'-phosphate + Diphosphate <=> Xanthine + 5-Phospho-alpha-D-ribose 1-diphosphate (R02142, EC 2.4.2.8). Catalysed by hypoxanthine phosphoribosyltransferase: Cgl2697.
Xanthosine 5'-phosphate <=> Xanthosine. Xanthosine 5'-phosphate + H2O <=> Xanthosine + Orthophosphate (R02719, EC 3.1.3.5). Catalysed by 5'-nucleotidase: Cgl0023, Cgl0328; 5'-nucleotidase: Cgl2256.
dGTP <=> dGMP. dGTP + H2O <=> dGMP + Diphosphate (R01855, EC 3.6.1.-). Catalysed by XTP/dITP diphosphohydrolase: Cgl2500.
dGTP <=> Deoxyguanosine. dGTP + H2O <=> Deoxyguanosine + Triphosphate (R01856, EC 3.1.5.1). Catalysed by dGTPase: Cgl2273.
Deoxyguanosine <=> dGMP. dGMP + H2O <=> Deoxyguanosine + Orthophosphate (R01968, EC 3.1.3.5). Catalysed by 5'-nucleotidase: Cgl0023, Cgl0328; 5'-nucleotidase: Cgl2256.
Dihydrofolate <=> Folate. Dihydrofolate + NAD+ <=> Folate + NADH + H+ (R02235, EC 1.5.1.3). Catalysed by dihydrofolate reductase: Cgl0843.
Folate <=> Tetrahydrofolate. Tetrahydrofolate + 2 NAD+ <=> Folate + 2 NADH + 2 H+ (R00937, EC 1.5.1.3). Catalysed by dihydrofolate reductase: Cgl0843.
Tetrahydrofolate <=> 10-Formyltetrahydrofolate. 10-Formyltetrahydrofolate + H2O <=> Formate + Tetrahydrofolate (R00944, EC 3.5.1.10). Catalysed by formyltetrahydrofolate deformylase: Cgl0382.
Folinic acid <=> 5,10-Methenyltetrahydrofolate. ATP + Folinic acid + H+ <=> ADP + Orthophosphate + 5,10-Methenyltetrahydrofolate (R02301, EC 6.3.3.2). Catalysed by 5-formyltetrahydrofolate cyclo-ligase: Cgl0881.
Tetrahydrofolate <=> 10-Formyltetrahydrofolate. L-Methionyl-tRNA + 10-Formyltetrahydrofolate <=> Tetrahydrofolate + N-Formylmethionyl-tRNA (R03940, EC 2.1.2.9). Catalysed by methionyl-tRNA formyltransferase: Cgl1600.
Tetrahydrofolate <=> 5,10-Methenyltetrahydrofolate. 5'-Phosphoribosylglycinamide + 5,10-Methenyltetrahydrofolate + H2O <=> 5'-Phosphoribosyl-N-formylglycinamide + Tetrahydrofolate (R04326, EC 2.1.2.2). Catalysed by phosphoribosylglycinamide formyltransferase 1: Cgl0860.
Folate <=> Tetrahydrofolate. Tetrahydrofolate + 2 NADP+ <=> Folate + 2 NADPH + 2 H+ (R00940, EC 1.5.1.3). Catalysed by dihydrofolate reductase: Cgl0843.
Dihydrofolate <=> Folate. Dihydrofolate + NADP+ <=> Folate + NADPH + H+ (R02236, EC 1.5.1.3). Catalysed by dihydrofolate reductase: Cgl0843.
L-Methionine <=> Methanethiol. O-Acetyl-L-homoserine + Methanethiol <=> L-Methionine + Acetate (R00651, EC 2.5.1.49). Catalysed by O-acetylhomoserine (thiol)-lyase: Cgl0653.
Thiosulfate <=> Sulfite. Thiosulfate + Cyanide ion <=> Sulfite + Thiocyanate (R01931, EC 2.8.1.1). Catalysed by thiosulfate/3-mercaptopyruvate sulfurtransferase: Cgl0701, Cgl1424, Cgl2775.
Adenylyl sulfate <=> P1,P4-Bis(5'-adenosyl)tetraphosphate. Adenylyl sulfate + ATP <=> Sulfate + P1,P4-Bis(5'-adenosyl)tetraphosphate (R01618, EC 2.7.7.53). Catalysed by ATP adenylyltransferase: Cgl1670.
AMP <=> Adenine. AMP + H2O <=> Adenine + D-Ribose 5-phosphate (R00182, EC 3.2.2.4). Catalysed by AMP nucleosidase: Cgl0095.
Adenosine <=> Adenine. Adenosine + H2O <=> Adenine + D-Ribose (R01245, EC 3.2.2.1). Catalysed by purine nucleosidase: Cgl2835.
Adenosine <=> Adenine. Adenosine + Orthophosphate <=> Adenine + alpha-D-Ribose 1-phosphate (R01561, EC 2.4.2.1). Catalysed by purine-nucleoside/S-methyl-5'-thioadenosine phosphorylase / adenosine deaminase: Cgl2154.
AMP <=> Adenine. AMP + Diphosphate <=> Adenine + 5-Phospho-alpha-D-ribose 1-diphosphate (R00190, EC 2.4.2.7). Catalysed by adenine phosphoribosyltransferase: Cgl1654.
P1,P4-Bis(5'-adenosyl)tetraphosphate <=> ADP. ADP + ATP <=> Orthophosphate + P1,P4-Bis(5'-adenosyl)tetraphosphate (R00126, EC 2.7.7.53). Catalysed by ATP adenylyltransferase: Cgl1670.
ATP <=> 3',5'-Cyclic AMP. ATP <=> 3',5'-Cyclic AMP + Diphosphate (R00089, EC 4.6.1.1). Catalysed by adenylate cyclase: Cgl0311.
dATP <=> dADP. dATP + Pyruvate <=> dADP + Phosphoenolpyruvate (R01138, EC 2.7.1.40). Catalysed by pyruvate kinase: Cgl2089, Cgl2910.
dADP <=> dAMP. ATP + dAMP <=> ADP + dADP (R01547, EC 2.7.4.3). Catalysed by adenylate kinase: Cgl0556.
dAMP <=> Deoxyadenosine. dAMP + H2O <=> Deoxyadenosine + Orthophosphate (R02088, EC 3.1.3.5). Catalysed by 5'-nucleotidase: Cgl0023, Cgl0328; 5'-nucleotidase: Cgl2256.
Methanesulfonic acid <=> Sulfite. Methanesulfonic acid + Reduced FMN + Oxygen <=> FMN + Sulfite + H2O + Formaldehyde (R10206, EC 1.14.14.34, 1.14.14.5). Catalysed by alkanesulfonate monooxygenase: Cgl1018, Cgl1220.
Cob(I)yrinate a,c diamide <=> Adenosyl cobyrinate a,c diamide. Cob(I)yrinate a,c diamide + ATP <=> Adenosyl cobyrinate a,c diamide + Triphosphate (R05220, EC 2.5.1.17). Catalysed by cob(I)alamin adenosyltransferase: Cgl2559.
1-(5'-Phosphoribosyl)-5-amino-4-imidazolecarboxamide <=> 5-Amino-4-imidazolecarboxyamide. 1-(5'-Phosphoribosyl)-5-amino-4-imidazolecarboxamide + Diphosphate <=> 5-Amino-4-imidazolecarboxyamide + 5-Phospho-alpha-D-ribose 1-diphosphate (R04378, EC 2.4.2.7). Catalysed by adenine phosphoribosyltransferase: Cgl1654.
Inosine <=> Hypoxanthine. Inosine + H2O <=> Hypoxanthine + D-Ribose (R01770, EC 3.2.2.1, 3.2.2.2). Catalysed by purine nucleosidase: Cgl2835; inosine/uridine nucleosidase: Cgl1364.
IMP <=> Hypoxanthine. IMP + Diphosphate <=> Hypoxanthine + 5-Phospho-alpha-D-ribose 1-diphosphate (R01132, EC 2.4.2.8). Catalysed by hypoxanthine phosphoribosyltransferase: Cgl2697.
IMP <=> GMP. IMP + Ammonia + NADP+ <=> GMP + NADPH + H+ (R01134, EC 1.7.1.7). Catalysed by GMP reductase: Cgl2679.
Dimethylallyl diphosphate <=> tRNA containing 6-isopentenyladenosine. Dimethylallyl diphosphate + tRNA adenine <=> Diphosphate + tRNA containing 6-isopentenyladenosine (R01122, EC 2.5.1.75). Catalysed by tRNA dimethylallyltransferase: Cgl1944.
3-Methyl-2-oxobutanoic acid <=> L-Valine. L-Valine + Pyruvate <=> 3-Methyl-2-oxobutanoic acid + L-Alanine (R01215, EC 2.6.1.66). Catalysed by alanine-synthesizing transaminase: Cgl2844.
D-Fructose 1-phosphate <=> Glycerone phosphate. D-Fructose 1-phosphate <=> Glycerone phosphate + D-Glyceraldehyde (R02568, EC 4.1.2.13). Catalysed by fructose-bisphosphate aldolase, class II: Cgl2770.
D-Fructose 1-phosphate <=> D-Fructose 1,6-bisphosphate. ATP + D-Fructose 1-phosphate <=> ADP + D-Fructose 1,6-bisphosphate (R13203, EC 2.7.1.56). Catalysed by 1-phosphofructokinase: Cgl1932, Cgl1935.
D-Fructose <=> D-Fructose 1-phosphate. Protein N(pi)-phospho-L-histidine + D-Fructose <=> Protein histidine + D-Fructose 1-phosphate (R03232, EC 2.7.1.202). Catalysed by fructose PTS system EIIBC or EIIC component: Cgl1936.
beta-D-Glucose <=> beta-D-Glucose 6-phosphate. ATP + beta-D-Glucose <=> ADP + beta-D-Glucose 6-phosphate (R01600, EC 2.7.1.2). Catalysed by glucokinase: Cgl2185, Cgl2647.
beta-D-Glucose <=> beta-D-Glucose 6-phosphate. Polyphosphate + beta-D-Glucose <=> Polyphosphate + beta-D-Glucose 6-phosphate (R02187, EC 2.7.1.63). Catalysed by polyphosphate glucokinase: Cgl1910.
CTP <=> CMP. CTP + H2O <=> CMP + Diphosphate (R00515, EC 3.6.1.-). Catalysed by nucleoside triphosphate pyrophosphatase: Cgl0705.
CMP <=> Cytidine. CMP + H2O <=> Cytidine + Orthophosphate (R00511, EC 3.1.3.5). Catalysed by 5'-nucleotidase: Cgl0023, Cgl0328; 5'-nucleotidase: Cgl2256.
Uridine <=> Uracil. Uridine + H2O <=> Uracil + D-Ribose (R01080, EC 3.2.2.3). Catalysed by inosine/uridine nucleosidase: Cgl1364.
Uracil <=> Cytosine. Cytosine + H2O <=> Uracil + Ammonia (R00974, EC 3.5.4.1). Catalysed by cytosine/creatinine deaminase: Cgl0076.
CDP <=> CMP. ATP + CMP <=> ADP + CDP (R00512, EC 2.7.4.25). Catalysed by CMP/dCMP kinase: Cgl1427.
dCTP <=> dUTP. dCTP + H2O <=> dUTP + Ammonia (R02325, EC 3.5.4.13). Catalysed by dCTP deaminase: Cgl2848.
dUDP <=> dUMP. ATP + dUMP <=> ADP + dUDP (R02098, EC 2.7.4.9). Catalysed by dTMP kinase: Cgl0753.
L-Serine <=> Dehydroalanine. L-Serine <=> Dehydroalanine + H2O (R00590, EC 4.3.1.17). Catalysed by L-serine dehydratase: Cgl1645.
L-Serine <=> 5,10-Methylenetetrahydromethanopterin. L-Serine + 5,6,7,8-Tetrahydromethanopterin <=> 5,10-Methylenetetrahydromethanopterin + Glycine + H2O (R09099, EC 2.1.2.1). Catalysed by glycine hydroxymethyltransferase: Cgl0996.
Chitobiose <=> N-Acetyl-D-glucosamine. Chitobiose + H2O <=> 2 N-Acetyl-D-glucosamine (R00022, EC 3.2.1.52). Catalysed by beta-N-acetylhexosaminidase: Cgl2852.
Uroporphyrinogen I <=> Coproporphyrinogen I. Uroporphyrinogen I <=> Coproporphyrinogen I + 4 CO2 (R04972, EC 4.1.1.37). Catalysed by uroporphyrinogen decarboxylase: Cgl0435.
Protoporphyrin <=> Magnesium protoporphyrin. ATP + Protoporphyrin + Magnesium cation + H2O <=> ADP + Orthophosphate + Magnesium protoporphyrin + 2 H+ (R03877, EC 6.6.1.1). Catalysed by magnesium chelatase subunit I: Cgl1057, Cgl1997.
Heme <=> Heme O. Heme + H2O + trans,trans-Farnesyl diphosphate <=> Heme O + Diphosphate (R07411, EC 2.5.1.141). Catalysed by heme o synthase: Cgl1573.
Heme O <=> Heme A. Heme O + H2O + 2 Acceptor <=> Heme A + 2 Reduced acceptor (R07412, EC 1.17.99.9). Catalysed by heme a synthase: Cgl1569.
Heme <=> Biliverdin. Heme + 6 Reduced ferredoxin + 3 Oxygen + 6 H+ <=> Biliverdin + Fe2+ + CO + 6 Oxidized ferredoxin + 3 H2O (R11579, EC 1.14.15.20). Catalysed by heme oxygenase (biliverdin-producing, ferredoxin): Cgl2227.
Hydroxyproline <=> L-1-Pyrroline-3-hydroxy-5-carboxylate. Hydroxyproline + NAD+ <=> L-1-Pyrroline-3-hydroxy-5-carboxylate + NADH + H+ (R03291, EC 1.5.1.2). Catalysed by pyrroline-5-carboxylate reductase: Cgl0410.
Hydroxyproline <=> L-1-Pyrroline-3-hydroxy-5-carboxylate. Hydroxyproline + NADP+ <=> L-1-Pyrroline-3-hydroxy-5-carboxylate + NADPH + H+ (R03293, EC 1.5.1.2). Catalysed by pyrroline-5-carboxylate reductase: Cgl0410.
alpha-D-Ribose 1-phosphate <=> D-Ribose 5-phosphate (R01057, EC 5.4.2.2). Catalysed by phosphoglucomutase: Cgl2541.
UMP <=> UTP. UTP + H2O <=> UMP + Diphosphate (R00662, EC 3.6.1.-). Catalysed by nucleoside triphosphate pyrophosphatase: Cgl0705.
UMP <=> Uridine. UMP + H2O <=> Uridine + Orthophosphate (R00963, EC 3.1.3.5). Catalysed by 5'-nucleotidase: Cgl0023, Cgl0328; 5'-nucleotidase: Cgl2256.
UMP <=> Uracil. UMP + Diphosphate <=> Uracil + 5-Phospho-alpha-D-ribose 1-diphosphate (R00966, EC 2.4.2.9). Catalysed by uracil phosphoribosyltransferase: Cgl0684; pyrimidine operon attenuation protein / uracil phosphoribosyltransferase: Cgl1613.
Thiamin diphosphate <=> Thiamin monophosphate. Thiamin diphosphate + H2O <=> Thiamin monophosphate + Orthophosphate (R00615, EC 3.6.1.-). Catalysed by ribosome biogenesis GTPase / thiamine phosphate phosphatase: Cgl0763.
Thiamin diphosphate <=> Thiamin triphosphate. Thiamin diphosphate + ADP <=> Thiamin triphosphate + AMP (R11319, EC 2.7.4.3). Catalysed by adenylate kinase: Cgl0556.
Inositol 1-phosphate <=> myo-Inositol. Inositol 1-phosphate + H2O <=> myo-Inositol + Orthophosphate (R01185, EC 3.1.3.25). Catalysed by myo-inositol-1(or 4)-monophosphatase: Cgl1909, Cgl2095.
myo-Inositol <=> 2,4,6/3,5-Pentahydroxycyclohexanone. myo-Inositol + NAD+ <=> 2,4,6/3,5-Pentahydroxycyclohexanone + NADH + H+ (R01183, EC 1.1.1.18). Catalysed by myo-inositol 2-dehydrogenase / D-chiro-inositol 1-dehydrogenase: Cgl0164, Cgl2110, Cgl3062, Cgl3063.
2,4,6/3,5-Pentahydroxycyclohexanone <=> 3D-3,5/4-Trihydroxycyclohexane-1,2-dione. 2,4,6/3,5-Pentahydroxycyclohexanone <=> 3D-3,5/4-Trihydroxycyclohexane-1,2-dione + H2O (R02782, EC 4.2.1.44). Catalysed by inosose dehydratase: Cgl0163.
3D-3,5/4-Trihydroxycyclohexane-1,2-dione <=> 5-Deoxy-D-glucuronate. 3D-3,5/4-Trihydroxycyclohexane-1,2-dione + H2O <=> 5-Deoxy-D-glucuronate (R08603, EC 3.7.1.22). Catalysed by 3D-(3,5/4)-trihydroxycyclohexane-1,2-dione acylhydrolase (decyclizing): Cgl0162.
5-Deoxy-D-glucuronate <=> 2-Deoxy-5-keto-D-gluconic acid (R08503, EC 5.3.1.30). Catalysed by 5-deoxy-glucuronate isomerase: Cgl0161.
1-Phosphatidyl-D-myo-inositol <=> Phosphatidyl-myo-inositol monomannoside. GDP-D-mannose + 1-Phosphatidyl-D-myo-inositol <=> GDP + Phosphatidyl-myo-inositol monomannoside (R12038, EC 2.4.1.345). Catalysed by phosphatidyl-myo-inositol alpha-mannosyltransferase: Cgl1667.
Phosphatidyl-myo-inositol monomannoside <=> Triacylated phosphatidyl-myo-inositol monomannoside. Acyl-CoA + Phosphatidyl-myo-inositol monomannoside <=> CoA + Triacylated phosphatidyl-myo-inositol monomannoside (R12039, EC 2.3.1.265). Catalysed by phosphatidylinositol dimannoside acyltransferase: Cgl1668.
Triacylated phosphatidyl-myo-inositol monomannoside <=> Triacylated phosphatidyl-myo-inositol dimannoside. GDP-D-mannose + Triacylated phosphatidyl-myo-inositol monomannoside <=> GDP + Triacylated phosphatidyl-myo-inositol dimannoside (R12041, EC 2.4.1.346). Catalysed by phosphatidyl-myo-inositol dimannoside synthase: Cgl2186.
Phosphatidyl-myo-inositol monomannoside <=> Phosphatidyl-myo-inositol dimannoside. GDP-D-mannose + Phosphatidyl-myo-inositol monomannoside <=> GDP + Phosphatidyl-myo-inositol dimannoside (R12040, EC 2.4.1.346). Catalysed by phosphatidyl-myo-inositol dimannoside synthase: Cgl2186.
Phosphatidyl-myo-inositol dimannoside <=> Triacylated phosphatidyl-myo-inositol dimannoside. Acyl-CoA + Phosphatidyl-myo-inositol dimannoside <=> CoA + Triacylated phosphatidyl-myo-inositol dimannoside (R12042, EC 2.3.1.265). Catalysed by phosphatidylinositol dimannoside acyltransferase: Cgl1668.
Menaquinone <=> Menaquinol. Menaquinone + H+ + NADH <=> Menaquinol + NAD+ (R02964, EC 1.6.5.2). Catalysed by NAD(P)H dehydrogenase (quinone): Cgl1372.
4-Hydroxybenzoate <=> 3,4-Dihydroxybenzoate. 4-Hydroxybenzoate + Oxygen + NADPH + H+ <=> 3,4-Dihydroxybenzoate + NADP+ + H2O (R01298, EC 1.14.13.2). Catalysed by p-hydroxybenzoate 3-monooxygenase: Cgl1077.
2-Polyprenyl-6-methoxy-1,4-benzoquinone <=> 2-Polyprenyl-3-methyl-6-methoxy-1,4-benzoquinone. 2-Polyprenyl-6-methoxy-1,4-benzoquinone + S-Adenosyl-L-methionine <=> 2-Polyprenyl-3-methyl-6-methoxy-1,4-benzoquinone + S-Adenosyl-L-homocysteine (R08774). Catalysed by demethylmenaquinone methyltransferase / 2-methoxy-6-polyprenyl-1,4-benzoquinol methylase: Cgl0471.
Links Ubiquinol and Ubiquinone. 2 Ubiquinol + Oxygen + 4 H+ <=> 2 Ubiquinone + 2 H2O + 4 H+ (R11325, EC 7.1.1.7). Catalysed by cytochrome bd ubiquinol oxidase subunit I: Cgl1150; cytochrome bd ubiquinol oxidase subunit II: Cgl1149.
meso-2,6-Diaminoheptanedioate <=> UDP-N-acetylmuramoyl-L-alanyl-gamma-D-glutamyl-meso-2,6-diaminopimelate. ATP + UDP-N-acetylmuramoyl-L-alanyl-D-glutamate + meso-2,6-Diaminoheptanedioate <=> ADP + Orthophosphate + UDP-N-acetylmuramoyl-L-alanyl-gamma-D-glutamyl-meso-2,6-diaminopimelate (R02788, EC 6.3.2.13). Catalysed by UDP-N-acetylmuramoyl-L-alanyl-D-glutamate--2,6-diaminopimelate ligase: Cgl2163.
UDP-N-acetylmuramoyl-L-alanyl-gamma-D-glutamyl-meso-2,6-diaminopimelate <=> UDP-N-acetylmuramoyl-L-alanyl-D-glutamyl-6-carboxy-L-lysyl-D-alanyl-D-alanine. ATP + UDP-N-acetylmuramoyl-L-alanyl-gamma-D-glutamyl-meso-2,6-diaminopimelate + D-Alanyl-D-alanine <=> ADP + Orthophosphate + UDP-N-acetylmuramoyl-L-alanyl-D-glutamyl-6-carboxy-L-lysyl-D-alanyl-D-alanine (R04617, EC 6.3.2.10). Catalysed by UDP-N-acetylmuramoyl-tripeptide--D-alanyl-D-alanine ligase: Cgl2162.
UDP-N-acetylmuramoyl-L-alanyl-D-glutamyl-6-carboxy-L-lysyl-D-alanyl-D-alanine <=> Undecaprenyl-diphospho-N-acetylmuramoyl-L-alanyl-D-glutamyl-meso-2,6-diaminopimeloyl-D-alanyl-D-alanine. UDP-N-acetylmuramoyl-L-alanyl-D-glutamyl-6-carboxy-L-lysyl-D-alanyl-D-alanine + di-trans,poly-cis-Undecaprenyl phosphate <=> UMP + Undecaprenyl-diphospho-N-acetylmuramoyl-L-alanyl-D-glutamyl-meso-2,6-diaminopimeloyl-D-alanyl-D-alanine (R05630, EC 2.7.8.13). Catalysed by phospho-N-acetylmuramoyl-pentapeptide-transferase: Cgl2161.
Undecaprenyl-diphospho-N-acetylmuramoyl-L-alanyl-D-glutamyl-meso-2,6-diaminopimeloyl-D-alanyl-D-alanine <=> Undecaprenyl-diphospho-N-acetylmuramoyl-(N-acetylglucosamine)-L-alanyl-D-glutamyl-meso-2,6-diaminopimeloyl-D-alanyl-D-alanine. Undecaprenyl-diphospho-N-acetylmuramoyl-L-alanyl-D-glutamyl-meso-2,6-diaminopimeloyl-D-alanyl-D-alanine + UDP-N-acetyl-alpha-D-glucosamine <=> Undecaprenyl-diphospho-N-acetylmuramoyl-(N-acetylglucosamine)-L-alanyl-D-glutamyl-meso-2,6-diaminopimeloyl-D-alanyl-D-alanine + UDP (R05032, EC 2.4.1.227). Catalysed by UDP-N-acetylglucosamine--N-acetylmuramyl-(pentapeptide) pyrophosphoryl-undecaprenol N-acetylglucosamine transferase: Cgl2158.
Sucrose <=> D-Glucose + D-Fructose. Sucrose + H2O <=> D-Fructose + D-Glucose (R00801, EC 3.2.1.26). Catalysed by beta-fructofuranosidase: Cgl1116, Cgl2643.
UDP-glucose <=> alpha,alpha'-Trehalose 6-phosphate. UDP-glucose + alpha-D-Glucose 6-phosphate <=> UDP + alpha,alpha'-Trehalose 6-phosphate (R02737, EC 2.4.1.15). Catalysed by trehalose 6-phosphate synthase: Cgl2624.
alpha,alpha'-Trehalose 6-phosphate <=> alpha,alpha-Trehalose. alpha,alpha'-Trehalose 6-phosphate + H2O <=> alpha,alpha-Trehalose + Orthophosphate (R02778, EC 3.1.3.12). Catalysed by trehalose 6-phosphate phosphatase: Cgl2626.
Cellobiose <=> D-Glucose. Cellobiose + H2O <=> 2 D-Glucose (R00306, EC 3.2.1.21). Catalysed by beta-glucosidase: Cgl0317.
Cellodextrin <=> Cellobiose. Cellodextrin + (n-2) H2O <=> (n-2) D-Glucose + Cellobiose (R02887, EC 3.2.1.21). Catalysed by beta-glucosidase: Cgl0317.
beta-D-Glucoside <=> D-Glucose. beta-D-Glucoside + H2O <=> D-Glucose + ROH (R03527, EC 3.2.1.21). Catalysed by beta-glucosidase: Cgl0317.
D-Glucuronolactone <=> D-Glucarate. D-Glucuronolactone + NAD+ + 2 H2O <=> D-Glucarate + NADH + H+ (R02957, EC 1.2.1.3). Catalysed by aldehyde dehydrogenase (NAD+): Cgl0546, Cgl2668.
5-Dehydro-4-deoxy-D-glucarate <=> 2,5-Dioxopentanoate. 5-Dehydro-4-deoxy-D-glucarate <=> 2,5-Dioxopentanoate + H2O + CO2 (R02279, EC 4.2.1.41). Catalysed by 5-dehydro-4-deoxyglucarate dehydratase: Cgl0453.
O-Succinyl-L-homoserine <=> 2-Oxobutanoate. O-Succinyl-L-homoserine + H2O <=> 2-Oxobutanoate + Succinate + Ammonia (R00999, EC 2.5.1.48). Catalysed by cystathionine gamma-synthase: Cgl2446, Cgl2786.
O-Succinyl-L-homoserine <=> L-Homocysteine. O-Succinyl-L-homoserine + Hydrogen sulfide <=> L-Homocysteine + Succinate (R01288, EC 2.5.1.48). Catalysed by cystathionine gamma-synthase: Cgl2446, Cgl2786.
Toluate <=> cis-1,2-Dihydroxy-4-methylcyclohexa-3,5-diene-1-carboxylate. Toluate + Oxygen + NADPH + H+ <=> cis-1,2-Dihydroxy-4-methylcyclohexa-3,5-diene-1-carboxylate + NADP+ (R05291, EC 1.14.12.-). Catalysed by benzoate/toluate 1,2-dioxygenase subunit alpha: Cgl2404; benzoate/toluate 1,2-dioxygenase subunit beta: Cgl2405; benzoate/toluate 1,2-dioxygenase reductase component: Cgl2406.
cis-1,2-Dihydroxy-4-methylcyclohexa-3,5-diene-1-carboxylate <=> 4-Methylcatechol. cis-1,2-Dihydroxy-4-methylcyclohexa-3,5-diene-1-carboxylate + NADP+ <=> 4-Methylcatechol + CO2 + NADPH + H+ (R05293, EC 1.3.1.67). Catalysed by dihydroxycyclohexadiene carboxylate dehydrogenase: Cgl2407.
Indole-3-acetaldehyde <=> Indole-3-acetate. Indole-3-acetaldehyde + NAD+ + H2O <=> Indole-3-acetate + NADH + H+ (R02678, EC 1.2.1.3). Catalysed by aldehyde dehydrogenase (NAD+): Cgl0546, Cgl2668.
3-Oxoadipate <=> 2-Maleylacetate. 3-Oxoadipate + NAD+ <=> 2-Maleylacetate + NADH + H+ (R02988, EC 1.3.1.32). Catalysed by maleylacetate reductase: Cgl1159, Cgl3057.
3-Oxoadipate <=> 2-Maleylacetate. 3-Oxoadipate + NADP+ <=> 2-Maleylacetate + NADPH + H+ (R02989, EC 1.3.1.32). Catalysed by maleylacetate reductase: Cgl1159, Cgl3057.
3-Hydroxyanthranilate <=> Cinnavalininate. 2 3-Hydroxyanthranilate + 4 Oxygen <=> Cinnavalininate + 2 Superoxide + 2 Hydrogen peroxide + 2 H+ (R02670, EC 1.11.1.6). Catalysed by catalase: Cgl0255.
Nicotinate D-ribonucleotide <=> Nicotinate. Nicotinate D-ribonucleotide + Diphosphate + ADP + Orthophosphate <=> Nicotinate + 5-Phospho-alpha-D-ribose 1-diphosphate + ATP + H2O + H+ (R01724, EC 6.3.4.21). Catalysed by nicotinate phosphoribosyltransferase: Cgl2517.
Nicotinate <=> Nicotinamide. Nicotinamide + H2O <=> Nicotinate + Ammonia (R01268, EC 3.5.1.19). Catalysed by nicotinamidase/pyrazinamidase: Cgl2487.
Nicotinate D-ribonucleotide <=> Deamino-NAD+. Deamino-NAD+ + H2O <=> AMP + Nicotinate D-ribonucleotide (R03004, EC 3.6.1.22). Catalysed by NAD+ diphosphatase: Cgl0778.
Nicotinate D-ribonucleotide <=> Nicotinate D-ribonucleoside. Nicotinate D-ribonucleotide + H2O <=> Nicotinate D-ribonucleoside + Orthophosphate (R03346, EC 3.1.3.5). Catalysed by 5'-nucleotidase: Cgl0023, Cgl0328; 5'-nucleotidase: Cgl2256.
NAD+ <=> NADP+. ATP + NAD+ <=> ADP + NADP+ (R00104, EC 2.7.1.23). Catalysed by NAD+ kinase: Cgl1413.
NAD+ <=> Nicotinamide. NAD+ + Histone N6-acetyl-L-lysine + H2O <=> Nicotinamide + Histone-L-lysine + O-Acetyl-ADP-ribose + H+ (R10633, EC 2.3.1.286). Catalysed by NAD-dependent protein deacetylase/lipoamidase: Cgl0644.
NAD+ <=> Nicotinamide. NAD+ + Protein N6-acetyl-L-lysine + H2O <=> Nicotinamide + Protein lysine + O-Acetyl-ADP-ribose + H+ (R10634, EC 2.3.1.286). Catalysed by NAD-dependent protein deacetylase/lipoamidase: Cgl0644.
dGDP <=> dGTP. dGTP + Pyruvate <=> dGDP + Phosphoenolpyruvate (R01858, EC 2.7.1.40). Catalysed by pyruvate kinase: Cgl2089, Cgl2910.
dGDP <=> dGMP. ATP + dGMP <=> ADP + dGDP (R02090, EC 2.7.4.8). Catalysed by guanylate kinase: Cgl1606.
dCDP <=> dCMP. ATP + dCMP <=> ADP + dCDP (R01665, EC 2.7.4.25). Catalysed by CMP/dCMP kinase: Cgl1427.
L-Alanine <=> D-Alanine (R00401, EC 5.1.1.1). Catalysed by alanine racemase: Cgl0588.
(1R,6S)-1,6-Dihydroxycyclohexa-2,4-diene-1-carboxylate <=> Benzoate. Benzoate + NADPH + H+ + Oxygen <=> (1R,6S)-1,6-Dihydroxycyclohexa-2,4-diene-1-carboxylate + NADP+ (R05622, EC 1.14.12.10). Catalysed by benzoate/toluate 1,2-dioxygenase subunit alpha: Cgl2404; benzoate/toluate 1,2-dioxygenase subunit beta: Cgl2405; benzoate/toluate 1,2-dioxygenase reductase component: Cgl2406.
2,3-Dihydroxytoluene <=> 2-Hydroxy-6-keto-2,4-heptadienoate. 2,3-Dihydroxytoluene + Oxygen <=> 2-Hydroxy-6-keto-2,4-heptadienoate (R04089, EC 1.13.11.2). Catalysed by catechol 2,3-dioxygenase: Cgl2088.
Indole <=> L-Tryptophan. L-Serine + Indole <=> L-Tryptophan + H2O (R00674, EC 4.2.1.20). Catalysed by tryptophan synthase alpha chain: Cgl3035; tryptophan synthase beta chain: Cgl3034.
3-Dehydroshikimate <=> Shikimate. Shikimate + NAD+ <=> 3-Dehydroshikimate + NADH + H+ (R06847, EC 1.1.1.24). Catalysed by quinate/shikimate dehydrogenase (NAD+): Cgl0424.
Pyridoxamine phosphate <=> Pyridoxamine. ATP + Pyridoxamine <=> ADP + Pyridoxamine phosphate (R02493, EC 2.7.1.35). Catalysed by pyridoxine kinase: Cgl0913, Cgl3072, Cgl3079.
D-Gluconic acid <=> 6-Phospho-D-gluconate. ATP + D-Gluconic acid <=> ADP + 6-Phospho-D-gluconate (R01737, EC 2.7.1.12). Catalysed by gluconokinase: Cgl2485; gluconokinase: Cgl3008.
O-Phospho-L-serine <=> L-Cysteine. O-Phospho-L-serine + Hydrogen sulfide <=> L-Cysteine + Orthophosphate (R07274, EC 2.5.1.47). Catalysed by cysteine synthase: Cgl2562.
dTTP <=> dTMP. dTTP + H2O <=> dTMP + Diphosphate (R11323, EC 3.6.1.-). Catalysed by nucleoside triphosphate pyrophosphatase: Cgl0705.
Thymidine <=> dTMP. dTMP + H2O <=> Thymidine + Orthophosphate (R01569, EC 3.1.3.5). Catalysed by 5'-nucleotidase: Cgl0023, Cgl0328; 5'-nucleotidase: Cgl2256.
7,8-Diaminononanoate <=> 8-Amino-7-(carboxyamino)nonanoate. 7,8-Diaminononanoate + CO2 <=> 8-Amino-7-(carboxyamino)nonanoate (R12933, EC 6.3.3.3). Catalysed by dethiobiotin synthetase: Cgl2605.
Biotin <=> Biotinyl-5'-AMP. ATP + Biotin <=> Diphosphate + Biotinyl-5'-AMP (R01074, EC 6.3.4.15). Catalysed by BirA family transcriptional regulator, biotin operon repressor / biotin---[acetyl-CoA-carboxylase] ligase: Cgl0709.
Biotinyl-5'-AMP <=> Holo-[carboxylase]. Biotinyl-5'-AMP + Apo-[carboxylase] <=> AMP + Holo-[carboxylase] (R05145, EC 6.3.4.15). Catalysed by BirA family transcriptional regulator, biotin operon repressor / biotin---[acetyl-CoA-carboxylase] ligase: Cgl0709.

This pathway is Metabolic pathways - Corynebacterium glutamicum ATCC 13032 (Kyowa Hakko).
KEGG pathway cgl01100
